# Cardiolipin Biosynthesis CL(20:4(5Z,8Z,11Z,14Z)/16:1(9Z)/16:1(9Z)/16:0) (SMP0236401)

Organism: Homo sapiens
Category: Metabolite Pathway / Metabolic

## Description
Cardiolipin (CL) is an important component of the inner mitochondrial membrane where it constitutes about 20% of the total lipid composition. It is essential for the optimal function of numerous enzymes that are involved in mitochondrial energy metabolism (Wikipedia). Cardiolipin biosynthesis occurs mainly in the mitochondria, but there also exists an alternative synthesis route for CDP-diacylglycerol that takes place in the endoplasmic reticulum. This second route may supplement this pathway. All membrane-localized enzymes are coloured dark green in the image. First, dihydroxyacetone phosphate (or glycerone phosphate) from glycolysis is used by the cytosolic enzyme glycerol-3-phosphate dehydrogenase [NAD(+)] to synthesize sn-glycerol 3-phosphate. Second, the mitochondrial outer membrane enzyme glycerol-3-phosphate acyltransferase esterifies an acyl-group to the sn-1 position of sn-glycerol 3-phosphate to form 1-acyl-sn-glycerol 3-phosphate (lysophosphatidic acid or LPA). Third, the enzyme 1-acyl-sn-glycerol-3-phosphate acyltransferase converts LPA into phosphatidic acid (PA or 1,2-diacyl-sn-glycerol 3-phosphate) by esterifying an acyl-group to the sn-2 position of the glycerol backbone. PA is then transferred to the inner mitochondrial membrane to continue cardiolipin synthesis. Fourth, magnesium-dependent phosphatidate cytidylyltransferase catalyzes the conversion of PA into CDP-diacylglycerol. Fifth, CDP-diacylglycerol--glycerol-3-phosphate 3-phosphatidyltransferase synthesizes phosphatidylglycerophosphate (PGP). Sixth, phosphatidylglycerophosphatase and protein-tyrosine phosphatase dephosphorylates PGP to form phosphatidylglycerol (PG). Last, cardiolipin synthase catalyzes the synthesis of cardiolipin by transferring a phosphatidyl group from a second CDP-diacylglycerol to PG. It requires a divalent metal cation cofactor.

## Reactions among these elements
1. Dihydroxyacetone phosphate + NADH => Glycerol 3-phosphate + NAD; catalyst: Glycerol-3-phosphate dehydrogenase [NAD(+)], cytoplasmic (GPD1)
2. Arachidonyl-CoA + Glycerol 3-phosphate => Coenzyme A + LysoPA(20:4(5Z,8Z,11Z,14Z)/0:0); catalyst: Glycerol-3-phosphate acyltransferase (GPAM)
3. LysoPA(20:4(5Z,8Z,11Z,14Z)/0:0) + Palmitoleyl-CoA => PA(20:4(5Z,8Z,11Z,14Z)/16:1(9Z)) + Coenzyme A; catalyst: 1-Acyl-sn-glycerol-3-phosphate acyltransferase epsilon (AGPAT5)
4. Cytidine triphosphate + PA(20:4(5Z,8Z,11Z,14Z)/16:1(9Z)) => Pyrophosphate + CDP-DG(20:4(5Z,8Z,11Z,14Z)/16:1(9Z)); catalyst: Phosphatidate cytidylyltransferase 2 (CDS2)
5. CDP-DG(20:4(5Z,8Z,11Z,14Z)/16:1(9Z)) + Glycerol 3-phosphate => PGP(20:4(5Z,8Z,11Z,14Z)/16:1(9Z)) + Cytidine monophosphate; catalyst: CDP-diacylglycerol--glycerol-3-phosphate 3-phosphatidyltransferase, mitochondrial (PGS1)

## Proteins
Glycerol-3-phosphate dehydrogenase [NAD(+)], cytoplasmic (GPD1, P21695); 1-Acyl-sn-glycerol-3-phosphate acyltransferase epsilon (AGPAT5, Q9NUQ2); Phosphatidate cytidylyltransferase 2 (CDS2, O95674); CDP-diacylglycerol--glycerol-3-phosphate 3-phosphatidyltransferase, mitochondrial (PGS1, Q32NB8); Phosphatidylglycerophosphatase and protein-tyrosine phosphatase 1 (PTPMT1, Q8WUK0); Cardiolipin synthase (CRLS1, Q9UJA2); Glycerol-3-phosphate acyltransferase

## Genes in the diagram
GPAM

## Metabolites
Arachidonyl-CoA; CDP-DG(16:1(9Z)/16:0); CDP-DG(20:4(5Z,8Z,11Z,14Z)/16:1(9Z)); Coenzyme A; Cytidine monophosphate; Cytidine triphosphate; Dihydroxyacetone phosphate; Glycerol 3-phosphate; Hydrogen Ion; LysoPA(20:4(5Z,8Z,11Z,14Z)/0:0); NAD; NADH; PA(20:4(5Z,8Z,11Z,14Z)/16:1(9Z)); Palmitoleyl-CoA; PG(16:0/16:0); PGP(20:4(5Z,8Z,11Z,14Z)/16:1(9Z)); Phosphate; Pyrophosphate; Water

## References
PMID 16678169, PMID 21173190, PMID 22409430, PMID 16460752, PMID 24549054, PMID 7772607, PMID 14702039, PMID 17974005